Path2Models BMID000000142029: Arginine and proline metabolism
Organism: Shewanella baltica (strain OS678)
64 reactions and 91 genes.
The model assigns no subsystems; reactions are grouped by the KEGG pathway of their KEGG reaction, so a group may be only a fragment of its pathway. Arrows are two-way because the pipeline did not curate directions.

1. L-Glutamate:ammonia ligase (ADP-forming) (MNXR32767_i), EC 6.3.1.2
   H(+) + L-glutamine zwitterion + ADP + phosphate <=> NH4(+) + ATP + L-glutamate  (intracellular)
   Genes: glnA or SBAL678_RS29475 or SBAL678_RS34325 or glsB or MetaCyc_GJDB_335_MONOMER

2. L-glutamate:NAD+ oxidoreductase (deaminating) (MNXR32818_i), EC 1.4.1.2, 1.4.1.3, 1.4.1.4
   H2O + NAD(+) + L-glutamate <=> H(+) + NADH(2-) + NH4(+) + 2-oxoglutarate  (intracellular)
   Genes: SBAL678_RS36130 or SBAL678_RS29760 or gltB or MetaCyc_GJDB_2617_MONOMER

3. N2-Acetyl-L-ornithine:2-oxoglutarate aminotransferase (MNXR30610_i), EC 2.6.1.11
   2-oxoglutarate + N(2)-acetyl-L-ornithine zwitterion <=> 2-acetamido-5-oxopentanoate + L-glutamate  (intracellular)
   Genes: SBAL678_RS43025 or MetaCyc_GJDB_4027_MONOMER

4. N-acetyl-L-glutamate-5-semialdehyde:NADP+ 5-oxidoreductase (phosphrylating) (MNXR571_i), EC 1.2.1.38
   H(+) + N-acetyl-L-gamma-glutamyl phosphate(3-) + NADPH <=> 2-acetamido-5-oxopentanoate + NADP(+) + phosphate  (intracellular)
   Genes: argC or MetaCyc_GJDB_4376_MONOMER

5. (S)-1-pyrroline-5-carboxylate:NADP+ oxidoreductase (MNXR32829_i), EC 1.5.1.12
   2 H2O + (S)-1-pyrroline-5-carboxylate + NADP(+) <=> H(+) + NADPH + L-glutamate  (intracellular)
   Genes: putA or MetaCyc_GJDB_966_MONOMER

6. L-Glutamine amidohydrolase (MNXR32746_i), EC 1.4.1.13, 1.4.7.1, 3.5.1.2, 3.5.1.38, 4.3.3.6, 6.3.5.4, 6.3.5.5
   H2O + L-glutamine zwitterion <=> NH4(+) + L-glutamate  (intracellular)
   Genes: glsB or glnA or SBAL678_RS29475 or SBAL678_RS34325 or MetaCyc_GJDB_897_MONOMER or MetaCyc_GJDB_1319_MONOMER or MetaCyc_GJDB_3079_MONOMER or MetaCyc_GJDB_3660_MONOMER or MetaCyc_GJDB_3661_MONOMER or MetaCyc_GJDB_3970_MONOMER or MetaCyc_GJDB_1320_MONOMER or MetaCyc_GJDB_1848_MONOMER or MetaCyc_GJDB_3293_MONOMER

7. (S)-1-pyrroline-5-carboxylate:NAD+ oxidoreductase (MNXR32068_i), EC 1.5.1.-, 1.5.1.12
   2 H2O + (S)-1-pyrroline-5-carboxylate + NAD(+) <=> H(+) + NADH(2-) + L-glutamate  (intracellular)
   Genes: putA

8. acetyl-CoA:L-glutamate N-acetyltransferase (MNXR30582_i), EC 2.1.4.1, 2.3.1.1
   H(+) + CoA + N-acetyl-L-glutamate(2-) <=> acetyl-CoA(4-) + L-glutamate  (intracellular)
   Genes: argA or MetaCyc_GJDB_416_MONOMER

9. acetyl-CoA:putrescine N-acetyltransferase (MNXR4515_i), EC 2.3.1.57
   H(+) + N-acetylputrescinium + CoA <=> putrescine + acetyl-CoA(4-)  (intracellular)
   Genes: SBAL678_RS41025

10. S-adenosylmethioninamine:putrescine 3-aminopropyltransferase (MNXR4892_i), EC 2.5.1.16
   H(+) + spermidine(3+) + 5'-S-methyl-5'-thioadenosine <=> putrescine + S-adenosylmethioninaminium  (intracellular)
   Genes: SBAL678_RS28090 or MetaCyc_GJDB_977_MONOMER

11. S-adenosyl-L-methionine carboxy-lyase [(5-deoxy-5-adenosyl)(3-aminopropyl)methylsulfonium-forming] (MNXR484_i), EC 4.1.1.50
   H(+) + S-adenosyl-L-methionine <=> CO(2) + S-adenosylmethioninaminium  (intracellular)
   Genes: SBAL678_RS32590 or MetaCyc_GJDB_1893_MONOMER

12. S-adenosylmethioninamine:spermidine 3-aminopropyltransferase (MNXR4895_i), EC 2.5.1.16, 2.5.1.22
   H(+) + 5'-S-methyl-5'-thioadenosine + spermine(4+) <=> spermidine(3+) + S-adenosylmethioninaminium  (intracellular)
   Genes: SBAL678_RS28090 or MetaCyc_GJDB_977_MONOMER or MetaCyc_GJDB_3775_MONOMER

13. L-arginine carboxy-lyase (agmatine-forming) (MNXR778_i), EC 4.1.1.19
   H(+) + L-argininium(1+) <=> CO(2) + agmatinium(2+)  (intracellular)
   Genes: speA or MetaCyc_GJDB_1892_MONOMER

14. Agmatine iminohydrolase (MNXR6639_i), EC 3.5.3.12
   H2O + agmatinium(2+) <=> N-carbamoylputrescinium(1+) + NH4(+)  (intracellular)
   Genes: aguA or MetaCyc_GJDB_3395_MONOMER

15. N-Carbamoylputrescine amidohydrolase (MNXR6619_i), EC 3.5.1.53
   2 H(+) + N-carbamoylputrescinium(1+) + H2O <=> putrescine + CO(2) + NH4(+)  (intracellular)

16. N2-succinyl-L-arginine iminohydrolase (decarboxylating) (MNXR4763_i), EC 2.6.1.69, 3.5.3.23
   2 H(+) + N(2)-(3-carboxylatopropionyl)-L-arginine(1-) + 2 H2O <=> N(2)-succinyl-L-ornithinate(1-) + CO(2) + 2 NH4(+)  (intracellular)
   Genes: astB or MetaCyc_GJDB_2674_MONOMER

17. L-ornithine carboxy-lyase (putrescine-forming) (MNXR3986_i), EC 4.1.1.17
   H(+) + L-ornithinium(1+) <=> putrescine + CO(2)  (intracellular)
   Genes: SBAL678_RS25870 or speF or MetaCyc_GJDB_4334_MONOMER

18. ATP:carbamate phosphotransferase (MNXR1064_i), EC 2.7.2.2
   2 H(+) + carbamoyl phosphate(2-) + ADP <=> CO(2) + NH4(+) + ATP  (intracellular)

19. L-Arginine:oxygen 2-oxidoreductase (decarboxylating) (MNXR5599_i), EC 1.13.12.1
   dioxygen + L-argininium(1+) <=> CO(2) + H2O + 4-guanidiniumylbutanamide(1+)  (intracellular)
   Genes: MetaCyc_GJDB_1892_MONOMER

20. 4-Guanidinobutanamide amidohydrolase (MNXR55041_i), EC 3.5.1.4
   H2O + 4-guanidiniumylbutanamide(1+) <=> 4-guanidinobutanoic acid zwitterion + NH4(+)  (intracellular)
   Genes: SBAL678_RS39985 or MetaCyc_GJDB_3396_MONOMER

21. R07415 (MNXR2613_i), EC 1.4.3.-
   gamma-L-glutamylputrescinium(1+) + H2O + dioxygen <=> gamma-glutamyl-gamma-aminobutyraldehyde + NH4(+) + hydrogen peroxide  (intracellular)
   Genes: SBAL678_RS29500 or MetaCyc_GJDB_1267_MONOMER

22. R07417 (MNXR17281_i), EC 1.2.1.-
   H(+) + H(+) + NADH(2-) + 4-(L-gamma-glutamylamino)butanoate <=> gamma-glutamyl-gamma-aminobutyraldehyde + H2O + NAD(+)  (intracellular)
   Genes: SBAL678_RS29420

23. R07418 (MNXR2598_i), EC 1.2.1.-
   2 H(+) + 4-(L-gamma-glutamylamino)butanoate + NADPH <=> gamma-glutamyl-gamma-aminobutyraldehyde + H2O + NADP(+)  (intracellular)
   Genes: SBAL678_RS29420 or MetaCyc_GJDB_1249_MONOMER

24. L-Proline:NADP+ 5-oxidoreductase (MNXR55820_i), EC 1.5.1.2
   2 H(+) + (S)-1-pyrroline-5-carboxylate + NADPH <=> L-proline + NADP(+)  (intracellular)
   Genes: proC or putA or MetaCyc_GJDB_3284_MONOMER

25. trans-4-Hydroxy-L-proline:NADP+ 5-oxidoreductase (MNXR3012_i), EC 1.5.1.12, 1.5.1.2
   H(+) + H(+) + NADPH + 1-pyrroline-3-hydroxy-5-carboxylate <=> NADP(+) + trans-4-hydroxy-L-proline zwitterion  (intracellular)
   Genes: proC

26. trans-4-Hydroxy-L-proline:NAD+ 5-oxidoreductase (MNXR3011_i), EC 1.5.1.12, 1.5.1.2
   H(+) + H(+) + NADH(2-) + 1-pyrroline-3-hydroxy-5-carboxylate <=> NAD(+) + trans-4-hydroxy-L-proline zwitterion  (intracellular)
   Genes: proC

27. trans-4-Hydroxy-L-proline:(acceptor) oxidoreductase (MNXR59472_i), EC 1.5.-.-, 1.5.1.12, 1.5.99.8
   H(+) + FADH2 + 1-pyrroline-3-hydroxy-5-carboxylate <=> trans-4-hydroxy-L-proline zwitterion + FAD  (intracellular)
   Genes: proC

28. L-Proline,2-oxoglutarate:oxygen oxidoreductase (4-hydroxylating) (MNXR4440_i), EC 1.14.11.-, 1.14.11.2, 1.14.11.29
   CO(2) + succinate(2-) + trans-4-hydroxy-L-proline zwitterion <=> L-proline + 2-oxoglutarate + dioxygen  (intracellular)
   Genes: MetaCyc_GJDB_1012_MONOMER or MetaCyc_GJDB_1935_MONOMER or MetaCyc_GJDB_2680_MONOMER

29. L-Glutamate:NADP+ oxidoreductase (deaminating) (MNXR33333_i), EC 1.4.1.13, 1.4.1.2, 1.4.1.3, 1.4.1.4
   H2O + NADP(+) + L-glutamate <=> H(+) + NH4(+) + 2-oxoglutarate + NADPH  (intracellular)
   Genes: SBAL678_RS29760 or gltB or SBAL678_RS36130 or MetaCyc_GJDB_1319_MONOMER

30. N2-succinyl-L-ornithine:2-oxoglutarate 5-aminotransferase (MNXR32423_i), EC 2.6.1.81
   N(2)-succinyl-L-ornithinate(1-) + 2-oxoglutarate <=> N-succinyl-L-glutamic 5-semialdehyde(2-) + L-glutamate  (intracellular)
   Genes: MetaCyc_GJDB_4027_MONOMER

31. N-succinyl-L-glutamate amidohydrolase (MNXR32394_i), EC 3.5.1.96
   succinate(2-) + L-glutamate <=> N-(3-carboxylatopropanoyl)-L-glutamate(3-) + H2O  (intracellular)
   Genes: astE or MetaCyc_GJDB_996_MONOMER or MetaCyc_GJDB_1495_MONOMER or MetaCyc_GJDB_3986_MONOMER or MetaCyc_GJDB_2257_MONOMER

32. N-succinyl-L-glutamate 5-semialdehyde:NAD+ oxidoreductase (MNXR4831_i), EC 1.2.1.71
   2 H(+) + NADH(2-) + N-(3-carboxylatopropanoyl)-L-glutamate(3-) <=> N-succinyl-L-glutamic 5-semialdehyde(2-) + H2O + NAD(+)  (intracellular)
   Genes: astD or MetaCyc_GJDB_274_MONOMER or MetaCyc_GJDB_1072_MONOMER or MetaCyc_GJDB_1095_MONOMER or MetaCyc_GJDB_1249_MONOMER or MetaCyc_GJDB_4025_MONOMER

33. L-Proline:NAD+ 5-oxidoreductase (MNXR4062_i), EC 1.5.1.2, 1.5.99.8
   H(+) + H(+) + NADH(2-) + (S)-1-pyrroline-5-carboxylate <=> L-proline + NAD(+)  (intracellular)
   Genes: proC or putA

34. L-1-Pyrroline-3-hydroxy-5-carboxylate:NAD+ oxidoreductase (MNXR26532_i), EC 1.5.1.-, 1.5.1.12
   2 H2O + NAD(+) + 1-pyrroline-3-hydroxy-5-carboxylate <=> H(+) + NADH(2-) + 4-hydroxy-L-glutamate(1-)  (intracellular)
   Genes: putA or MetaCyc_GJDB_966_MONOMER

35. L-1-Pyrroline-3-hydroxy-5-carboxylate:NADP+ oxidoreductase (MNXR26535_i), EC 1.5.1.12
   2 H2O + NADP(+) + 1-pyrroline-3-hydroxy-5-carboxylate <=> H(+) + 4-hydroxy-L-glutamate(1-) + NADPH  (intracellular)
   Genes: putA

36. L-erythro-4-Hydroxyglutamate:NAD+ oxidoreductase (MNXR54919_i), EC 1.5.1.12, 1.5.99.8
   H2O + L-4-hydroxyglutamate semialdehyde + NAD(+) <=> 2 H(+) + NADH(2-) + 4-hydroxy-L-glutamate(1-)  (intracellular)
   Genes: putA

37. L-Glutamate 5-semialdehyde:NAD+ oxidoreductase (MNXR32297_i), EC 1.5.1.12
   H2O + L-glutamic 5-semialdehyde zwitterion + NAD(+) <=> 2 H(+) + NADH(2-) + L-glutamate  (intracellular)
   Genes: putA

38. ATP:L-glutamate 5-phosphotransferase (MNXR32778_i), EC 2.7.2.11
   ATP + L-glutamate <=> L-gamma-glutamyl phosphate(2-) + ADP  (intracellular)
   Genes: proB or proB or MetaCyc_GJDB_3679_MONOMER or MetaCyc_GJDB_4587_MONOMER

39. L-glutamate-5-semialdehyde:NADP+ 5-oxidoreductase (phosphorylating) (MNXR2454_i), EC 1.2.1.41
   H(+) + L-gamma-glutamyl phosphate(2-) + NADPH <=> L-glutamic 5-semialdehyde zwitterion + NADP(+) + phosphate  (intracellular)
   Genes: SBAL678_RS41335 or SBAL678_RS45775 or MetaCyc_GJDB_4588_MONOMER or MetaCyc_GJDB_3678_MONOMER

40. R03314 (MNXR2453_i)
   H(+) + H2O + (S)-1-pyrroline-5-carboxylate <=> L-glutamic 5-semialdehyde zwitterion  (intracellular)

41. 4-Aminobutyraldehyde:NAD+ oxidoreductase (MNXR14923_i), EC 1.2.1.3
   H2O + 4-ammoniobutanal + NADP(+) <=> 2 H(+) + 4-aminobutanoate + NADPH  (intracellular)
   Genes: exaC

42. 4-aminobutanal:NAD+ 1-oxidoreductase (MNXR337_i), EC 1.2.1.-, 1.2.1.19, 1.2.1.3
   H2O + 4-ammoniobutanal + NAD(+) <=> 2 H(+) + NADH(2-) + 4-aminobutanoate  (intracellular)
   Genes: exaC

43. 4-(Glutamylamino)butanoate amidohydrolase (MNXR31549_i), EC 3.5.1.94
   4-(L-gamma-glutamylamino)butanoate + H2O <=> 4-aminobutanoate + L-glutamate  (intracellular)
   Genes: MetaCyc_GJDB_1261_MONOMER

44. N2-Acetyl-L-ornithine:L-glutamate N-acetyltransferase (MNXR33559_i), EC 2.3.1.35
   L-ornithinium(1+) + N-acetyl-L-glutamate(2-) <=> N(2)-acetyl-L-ornithine zwitterion + L-glutamate  (intracellular)

45. N2-Acetyl-L-ornithine amidohydrolase (MNXR437_i), EC 3.5.1.14, 3.5.1.16
   H2O + N(2)-acetyl-L-ornithine zwitterion <=> L-ornithinium(1+) + acetate  (intracellular)

46. Carbamoyl-phosphate:L-ornithine carbamoyltransferase (MNXR3940_i), EC 2.1.3.3
   H(+) + L-citrulline zwitterion + phosphate <=> L-ornithinium(1+) + carbamoyl phosphate(2-)  (intracellular)
   Genes: SBAL678_RS44715 or MetaCyc_GJDB_4374_MONOMER

47. L-ornithine ammonia-lyase (cyclizing; L-proline-forming) (MNXR3985_i), EC 4.3.1.12
   L-ornithinium(1+) <=> L-proline + NH4(+)  (intracellular)

48. Creatinine iminohydrolase (MNXR5481_i), EC 3.5.4.1, 3.5.4.21
   H(+) + creatinine + H2O <=> NH4(+) + N-methylhydantoin  (intracellular)
   Genes: SBAL678_RS39675

49. Carbon-dioxide:ammonia ligase (ADP-forming,carbamate-phosphorylating) (MNXR6370_i), EC 6.3.4.16
   3 H(+) + carbamoyl phosphate(2-) + 2 ADP + phosphate <=> CO(2) + NH4(+) + H2O + 2 ATP  (intracellular)
   Genes: MetaCyc_GJDB_897_MONOMER or MetaCyc_GJDB_3079_MONOMER or MetaCyc_GJDB_3660_MONOMER or MetaCyc_GJDB_3661_MONOMER

50. L-proline:(acceptor) oxidoreductase (MNXR56693_i), EC 1.5.99.8
   H(+) + AH2 + (S)-1-pyrroline-5-carboxylate <=> L-proline + an oxidized electron acceptor  (intracellular)
   Genes: putA or proC

51. R00135 (MNXR59113_i), EC 3.4.11.5
   H2O + a peptide <=> L-proline + a peptide  (intracellular)
   Genes: SBAL678_RS25010

52. L-Arginine amidinohydrolase (MNXR780_i), EC 3.5.3.1
   H2O + L-argininium(1+) <=> L-ornithinium(1+) + urea  (intracellular)
   Genes: MetaCyc_GJDB_465_MONOMER

53. Agmatine amidinohydrolase (MNXR558_i), EC 3.5.3.11
   H2O + agmatinium(2+) <=> urea + putrescine  (intracellular)
   Genes: MetaCyc_GJDB_465_MONOMER

54. N-Acetylputrescine acetylhydrolase (MNXR6538_i), EC 3.5.1.62
   putrescine + acetate <=> N-acetylputrescinium + H2O  (intracellular)
   Genes: SBAL678_RS41025

55. glutamate putrescine ligase (MNXR33952_i), EC 6.3.1.11
   H(+) + gamma-L-glutamylputrescinium(1+) + ADP + phosphate <=> putrescine + ATP + L-glutamate  (intracellular)
   Genes: MetaCyc_GJDB_1262_MONOMER or MetaCyc_GJDB_2246_MONOMER

56. N4-Acetylaminobutanal:NAD+ oxidoreductase (MNXR3689_i), EC 1.2.1.3
   2 H(+) + NADH(2-) + 4-acetamidobutanoate <=> 4-acetamidobutanal + H2O + NAD(+)  (intracellular)
   Genes: exaC or MetaCyc_GJDB_274_MONOMER or MetaCyc_GJDB_1072_MONOMER or MetaCyc_GJDB_1095_MONOMER or MetaCyc_GJDB_1249_MONOMER

57. N-(omega)-Hydroxyarginine,NADPH:oxygen oxidoreductase (nitric-oxide-forming) (MNXR55775_i), EC 1.14.13.165, 1.14.13.39
   H(+) + 2 H2O + 2 L-citrulline zwitterion + 2 nitric oxide + NADP(+) <=> 2 H(+) + 2 N(omega)-hydroxyarginine + 2 dioxygen + NADPH  (intracellular)
   Genes: MetaCyc_GJDB_1546_MONOMER or MetaCyc_GJDB_4686_MONOMER

58. L-Arginine,NADPH:oxygen oxidoreductase (N-(omega)-hydroxyarginine-forming) (MNXR55774_i), EC 1.14.13.165, 1.14.13.39
   H(+) + dioxygen + NADPH + L-argininium(1+) <=> H(+) + N(omega)-hydroxyarginine + H2O + NADP(+)  (intracellular)
   Genes: MetaCyc_GJDB_1546_MONOMER or MetaCyc_GJDB_4686_MONOMER

59. L-Arginine,NADPH:oxygen oxidoreductase (nitric-oxide-forming) (MNXR7577_i), EC 1.14.13.165, 1.14.13.39
   4 H2O + 2 L-citrulline zwitterion + 2 nitric oxide + 3 NADP(+) <=> H(+) + 4 dioxygen + 3 NADPH + 2 L-argininium(1+)  (intracellular)
   Genes: MetaCyc_GJDB_1546_MONOMER or MetaCyc_GJDB_4686_MONOMER

60. 2-(Nomega-L-arginino)succinate arginine-lyase (fumarate-forming) (MNXR782_i), EC 4.3.2.1
   L-argininium(1+) + fumarate(2-) <=> (N(omega)-L-arginino)succinate(1-)  (intracellular)
   Genes: argH or MetaCyc_GJDB_4372_MONOMER

61. L-Citrulline:L-aspartate ligase (AMP-forming) (MNXR783_i), EC 6.3.4.5
   H(+) + diphosphate(3-) + AMP + (N(omega)-L-arginino)succinate(1-) <=> L-citrulline zwitterion + ATP + L-aspartate(1-)  (intracellular)
   Genes: SBAL678_RS44710 or MetaCyc_GJDB_4373_MONOMER

62. succinyl-CoA:L-arginine N2-succinyltransferase (MNXR879_i), EC 2.3.1.109
   H(+) + CoA + N(2)-(3-carboxylatopropionyl)-L-arginine(1-) <=> L-argininium(1+) + succinyl-CoA(5-)  (intracellular)
   Genes: astA

63. ATP:N-acetyl-L-glutamate 5-phosphotransferase (MNXR382_i), EC 2.7.2.8
   ATP + N-acetyl-L-glutamate(2-) <=> N-acetyl-L-gamma-glutamyl phosphate(3-) + ADP  (intracellular)
   Genes: argB or MetaCyc_GJDB_4375_MONOMER

64. D-4-Hydroxy-2-oxoglutarate glyoxylate-lyase (MNXR56317_i), EC 4.1.1.3, 4.1.2.14, 4.1.3.16
   pyruvate + glyoxylate <=> D-4-hydroxy-2-oxoglutarate  (intracellular)
   Genes: SBAL678_RS29120 or oadA or SBAL678_RS29130 or SBAL678_RS34275